De Novo Triacylglycerol Biosynthesis TG(14:1(9Z)/18:1(9Z)/20:3(5Z,8Z,11Z)) (SMP0064498, PW065508)

Organism: Mus musculus
Category: Metabolic

Summary:
A triglyceride (TG, triacylglycerol, TAG, or triacylglyceride) is an ester derived from glycerol and three fatty acids. Triglycerides are the main constituents of body fat in humans and other animals, as well as vegetable fat. They are also present in the blood to enable the bidirectional transference of adipose fat and blood glucose from the liver, and are a major component of human skin oils (Wikipedia). De novo biosynthesis of triglycerides is also known as the phosphatidic acid pathway, and it is mainly associated with the liver and adipose tissue. All membrane-localized enzymes are coloured dark green in the image. First, dihydroxyacetone phosphate (or glycerone phosphate) from glycolysis is used by the cytosolic enzyme glycerol-3-phosphate dehydrogenase [NAD(+)] to synthesize sn-glycerol 3-phosphate. Second, the mitochondrial outer membrane enzyme glycerol-3-phosphate acyltransferase esterifies an acyl-group to the sn-1 position of sn-glycerol 3-phosphate to form 1-acyl-sn-glycerol 3-phosphate (lysophosphatidic acid or LPA). The next three steps are localized to the endoplasmic reticulum membrane. The enzyme 1-acyl-sn-glycerol-3-phosphate acyltransferase converts LPA into phosphatidic acid (1,2-diacyl-sn-glycerol 3-phosphate) by esterifying an acyl-group to the sn-2 position of the glycerol backbone. Next, magnesium-dependent phosphatidate phosphatase catalyzes the conversion of phosphatidic acid into diacylglycerol. Last, the enzyme diacylglycerol O-acyltransferase synthesizes triacylglycerol from diacylglycerol and a fatty acyl-CoA.

Reactions:
1. NADH + Dihydroxyacetone phosphate + Hydrogen Ion => NAD + Glycerol 3-phosphate; catalysed by Glycerol-3-phosphate dehydrogenase [NAD(+)], cytoplasmic (Gpd1)
2. Myristoleoyl-CoA + Glycerol 3-phosphate => Coenzyme A + LPA(14:1(9Z)/0:0); catalysed by Glycerol-3-phosphate acyltransferase 1, mitochondrial (Gpam)
3. Transport: LPA(14:1(9Z)/0:0) [Mitochondrial Outer Membrane] => LPA(14:1(9Z)/0:0) [Endoplasmic Reticulum Membrane]
4. Oleoyl-CoA + LPA(14:1(9Z)/0:0) => Coenzyme A + PA(14:1(9Z)/18:1(9Z)); catalysed by 1-acyl-sn-glycerol-3-phosphate acyltransferase beta (Agpat2)
5. Water + PA(14:1(9Z)/18:1(9Z)) => DG(14:1(9Z)/18:1(9Z)/0:0) + Phosphate; catalysed by Phosphatidate phosphatase LPIN1 (Lpin1)
6. Meadoyl-CoA + DG(14:1(9Z)/18:1(9Z)/0:0) => Coenzyme A + TG(14:1(9Z)/18:1(9Z)/20:3(5Z,8Z,11Z)); catalysed by Diacylglycerol O-acyltransferase 1 (Dgat1)

Linked pathways:
Glycolysis via Dihydroxyacetone phosphate

Proteins:
Diacylglycerol O-acyltransferase 1 (Dgat1, Q9Z2A7); Glycerol-3-phosphate acyltransferase 1, mitochondrial (Gpam, Q61586); Phosphatidate phosphatase LPIN1 (Lpin1, Q91ZP3); 1-acyl-sn-glycerol-3-phosphate acyltransferase beta (Agpat2, Q8K3K7); Glycerol-3-phosphate dehydrogenase [NAD(+)], cytoplasmic (Gpd1, P13707)

Metabolites:
Coenzyme A; DG(14:1(9Z)/18:1(9Z)/0:0); Dihydroxyacetone phosphate; Glycerol 3-phosphate; Hydrogen Ion; LPA(14:1(9Z)/0:0); Meadoyl-CoA; Myristoleoyl-CoA; NAD; NADH; Oleoyl-CoA; PA(14:1(9Z)/18:1(9Z)); Phosphate; TG(14:1(9Z)/18:1(9Z)/20:3(5Z,8Z,11Z)); Water